ecoli_rdeFBA (YannickDuport/rdeFBA-Variability): Reactions with no subsystem (part 2 of 2)
Organism: an organism or community that the file does not name
175 reactions and 135 genes.

113. T_PFKA
   320 amino acid + 960 Adenosine triphosphate -> Phosphofructokinase + 320 Adenosine monophosphate + 320 Pyrophosphate + 640 Adenosine diphosphate + 640 Phosphate (inorganic)  (cytosol)
   Genes: rplA, rplB, rplC, rplD, rplE, rplF, rplI, rplJ, rplK, rplL, rplM, rplN, rplO, rplP, rplQ, rplR, rplS, rplT, rplU, rplV, rplW, rplX, rplY, rpmA, rpmB, rpmC, rpmD, rpmE, rpmF, rpmG, rpmH, rpmI, rpmJ, rpsA, rpsB, rpsC, rpsD, rpsE, rpsF, rpsG, rpsH, rpsI, rpsJ, rpsK, rpsL, rpsM, rpsN, rpsO, rpsP, rpsQ, rpsR, rpsS, rpsT, rpsU_R

114. T_PFKB
   309 amino acid + 927 Adenosine triphosphate -> Phosphofructokinase B + 309 Adenosine monophosphate + 309 Pyrophosphate + 618 Adenosine diphosphate + 618 Phosphate (inorganic)  (cytosol)
   Genes: rplA, rplB, rplC, rplD, rplE, rplF, rplI, rplJ, rplK, rplL, rplM, rplN, rplO, rplP, rplQ, rplR, rplS, rplT, rplU, rplV, rplW, rplX, rplY, rpmA, rpmB, rpmC, rpmD, rpmE, rpmF, rpmG, rpmH, rpmI, rpmJ, rpsA, rpsB, rpsC, rpsD, rpsE, rpsF, rpsG, rpsH, rpsI, rpsJ, rpsK, rpsL, rpsM, rpsN, rpsO, rpsP, rpsQ, rpsR, rpsS, rpsT, rpsU_R

115. T_PFLA
   1006 amino acid + 3018 Adenosine triphosphate -> Pyruvate formate lyase 1 + 1006 Adenosine monophosphate + 1006 Pyrophosphate + 2012 Adenosine diphosphate + 2012 Phosphate (inorganic)  (cytosol)
   Genes: rplA, rplB, rplC, rplD, rplE, rplF, rplI, rplJ, rplK, rplL, rplM, rplN, rplO, rplP, rplQ, rplR, rplS, rplT, rplU, rplV, rplW, rplX, rplY, rpmA, rpmB, rpmC, rpmD, rpmE, rpmF, rpmG, rpmH, rpmI, rpmJ, rpsA, rpsB, rpsC, rpsD, rpsE, rpsF, rpsG, rpsH, rpsI, rpsJ, rpsK, rpsL, rpsM, rpsN, rpsO, rpsP, rpsQ, rpsR, rpsS, rpsT, rpsU_R

116. T_PFLC
   1057 amino acid + 3171 Adenosine triphosphate -> Pyruvate formate lyase 2 + 1057 Adenosine monophosphate + 1057 Pyrophosphate + 2114 Adenosine diphosphate + 2114 Phosphate (inorganic)  (cytosol)
   Genes: rplA, rplB, rplC, rplD, rplE, rplF, rplI, rplJ, rplK, rplL, rplM, rplN, rplO, rplP, rplQ, rplR, rplS, rplT, rplU, rplV, rplW, rplX, rplY, rpmA, rpmB, rpmC, rpmD, rpmE, rpmF, rpmG, rpmH, rpmI, rpmJ, rpsA, rpsB, rpsC, rpsD, rpsE, rpsF, rpsG, rpsH, rpsI, rpsJ, rpsK, rpsL, rpsM, rpsN, rpsO, rpsP, rpsQ, rpsR, rpsS, rpsT, rpsU_R

117. T_PGIR
   549 amino acid + 1647 Adenosine triphosphate -> Phosphoglucose isomerase + 549 Adenosine monophosphate + 549 Pyrophosphate + 1098 Adenosine diphosphate + 1098 Phosphate (inorganic)  (cytosol)
   Genes: rplA, rplB, rplC, rplD, rplE, rplF, rplI, rplJ, rplK, rplL, rplM, rplN, rplO, rplP, rplQ, rplR, rplS, rplT, rplU, rplV, rplW, rplX, rplY, rpmA, rpmB, rpmC, rpmD, rpmE, rpmF, rpmG, rpmH, rpmI, rpmJ, rpsA, rpsB, rpsC, rpsD, rpsE, rpsF, rpsG, rpsH, rpsI, rpsJ, rpsK, rpsL, rpsM, rpsN, rpsO, rpsP, rpsQ, rpsR, rpsS, rpsT, rpsU_R

118. T_PGKR
   387 amino acid + 1161 Adenosine triphosphate -> Phosphoglycerate kinase + 387 Adenosine monophosphate + 387 Pyrophosphate + 774 Adenosine diphosphate + 774 Phosphate (inorganic)  (cytosol)
   Genes: rplA, rplB, rplC, rplD, rplE, rplF, rplI, rplJ, rplK, rplL, rplM, rplN, rplO, rplP, rplQ, rplR, rplS, rplT, rplU, rplV, rplW, rplX, rplY, rpmA, rpmB, rpmC, rpmD, rpmE, rpmF, rpmG, rpmH, rpmI, rpmJ, rpsA, rpsB, rpsC, rpsD, rpsE, rpsF, rpsG, rpsH, rpsI, rpsJ, rpsK, rpsL, rpsM, rpsN, rpsO, rpsP, rpsQ, rpsR, rpsS, rpsT, rpsU_R

119. T_PGL
   331 amino acid + 993 Adenosine triphosphate -> 6-Phosphogluconolactonase + 331 Adenosine monophosphate + 331 Pyrophosphate + 662 Adenosine diphosphate + 662 Phosphate (inorganic)  (cytosol)
   Genes: rplA, rplB, rplC, rplD, rplE, rplF, rplI, rplJ, rplK, rplL, rplM, rplN, rplO, rplP, rplQ, rplR, rplS, rplT, rplU, rplV, rplW, rplX, rplY, rpmA, rpmB, rpmC, rpmD, rpmE, rpmF, rpmG, rpmH, rpmI, rpmJ, rpsA, rpsB, rpsC, rpsD, rpsE, rpsF, rpsG, rpsH, rpsI, rpsJ, rpsK, rpsL, rpsM, rpsN, rpsO, rpsP, rpsQ, rpsR, rpsS, rpsT, rpsU_R

120. T_PGMR
   546 amino acid + 1638 Adenosine triphosphate -> Phosphoglucomutase + 546 Adenosine monophosphate + 546 Pyrophosphate + 1092 Adenosine diphosphate + 1092 Phosphate (inorganic)  (cytosol)
   Genes: rplA, rplB, rplC, rplD, rplE, rplF, rplI, rplJ, rplK, rplL, rplM, rplN, rplO, rplP, rplQ, rplR, rplS, rplT, rplU, rplV, rplW, rplX, rplY, rpmA, rpmB, rpmC, rpmD, rpmE, rpmF, rpmG, rpmH, rpmI, rpmJ, rpsA, rpsB, rpsC, rpsD, rpsE, rpsF, rpsG, rpsH, rpsI, rpsJ, rpsK, rpsL, rpsM, rpsN, rpsO, rpsP, rpsQ, rpsR, rpsS, rpsT, rpsU_R

121. T_PNTA1
   972 amino acid + 2916 Adenosine triphosphate -> Pyridine nucleotide transhydrogenase + 972 Adenosine monophosphate + 972 Pyrophosphate + 1944 Adenosine diphosphate + 1944 Phosphate (inorganic)  (cytosol)
   Genes: rplA, rplB, rplC, rplD, rplE, rplF, rplI, rplJ, rplK, rplL, rplM, rplN, rplO, rplP, rplQ, rplR, rplS, rplT, rplU, rplV, rplW, rplX, rplY, rpmA, rpmB, rpmC, rpmD, rpmE, rpmF, rpmG, rpmH, rpmI, rpmJ, rpsA, rpsB, rpsC, rpsD, rpsE, rpsF, rpsG, rpsH, rpsI, rpsJ, rpsK, rpsL, rpsM, rpsN, rpsO, rpsP, rpsQ, rpsR, rpsS, rpsT, rpsU_R

122. T_PNTA2
   972 amino acid + 2916 Adenosine triphosphate -> Pyridine nucleotide transhydrogenase + 972 Adenosine monophosphate + 972 Pyrophosphate + 1944 Adenosine diphosphate + 1944 Phosphate (inorganic)  (cytosol)
   Genes: rplA, rplB, rplC, rplD, rplE, rplF, rplI, rplJ, rplK, rplL, rplM, rplN, rplO, rplP, rplQ, rplR, rplS, rplT, rplU, rplV, rplW, rplX, rplY, rpmA, rpmB, rpmC, rpmD, rpmE, rpmF, rpmG, rpmH, rpmI, rpmJ, rpsA, rpsB, rpsC, rpsD, rpsE, rpsF, rpsG, rpsH, rpsI, rpsJ, rpsK, rpsL, rpsM, rpsN, rpsO, rpsP, rpsQ, rpsR, rpsS, rpsT, rpsU_R

123. T_PPA
   176 amino acid + 528 Adenosine triphosphate -> Inorganic pyrophosphatase + 176 Adenosine monophosphate + 176 Pyrophosphate + 352 Adenosine diphosphate + 352 Phosphate (inorganic)  (cytosol)
   Genes: rplA, rplB, rplC, rplD, rplE, rplF, rplI, rplJ, rplK, rplL, rplM, rplN, rplO, rplP, rplQ, rplR, rplS, rplT, rplU, rplV, rplW, rplX, rplY, rpmA, rpmB, rpmC, rpmD, rpmE, rpmF, rpmG, rpmH, rpmI, rpmJ, rpsA, rpsB, rpsC, rpsD, rpsE, rpsF, rpsG, rpsH, rpsI, rpsJ, rpsK, rpsL, rpsM, rpsN, rpsO, rpsP, rpsQ, rpsR, rpsS, rpsT, rpsU_R

124. T_PPC
   883 amino acid + 2649 Adenosine triphosphate -> Phosphoenolpyruvate carboxylase + 883 Adenosine monophosphate + 883 Pyrophosphate + 1766 Adenosine diphosphate + 1766 Phosphate (inorganic)  (cytosol)
   Genes: rplA, rplB, rplC, rplD, rplE, rplF, rplI, rplJ, rplK, rplL, rplM, rplN, rplO, rplP, rplQ, rplR, rplS, rplT, rplU, rplV, rplW, rplX, rplY, rpmA, rpmB, rpmC, rpmD, rpmE, rpmF, rpmG, rpmH, rpmI, rpmJ, rpsA, rpsB, rpsC, rpsD, rpsE, rpsF, rpsG, rpsH, rpsI, rpsJ, rpsK, rpsL, rpsM, rpsN, rpsO, rpsP, rpsQ, rpsR, rpsS, rpsT, rpsU_R

125. T_PPSA
   792 amino acid + 2376 Adenosine triphosphate -> Phosphoenolpyruvate synthase + 792 Adenosine monophosphate + 792 Pyrophosphate + 1584 Adenosine diphosphate + 1584 Phosphate (inorganic)  (cytosol)
   Genes: rplA, rplB, rplC, rplD, rplE, rplF, rplI, rplJ, rplK, rplL, rplM, rplN, rplO, rplP, rplQ, rplR, rplS, rplT, rplU, rplV, rplW, rplX, rplY, rpmA, rpmB, rpmC, rpmD, rpmE, rpmF, rpmG, rpmH, rpmI, rpmJ, rpsA, rpsB, rpsC, rpsD, rpsE, rpsF, rpsG, rpsH, rpsI, rpsJ, rpsK, rpsL, rpsM, rpsN, rpsO, rpsP, rpsQ, rpsR, rpsS, rpsT, rpsU_R

126. T_PTAR
   714 amino acid + 2142 Adenosine triphosphate -> Phosphotransacetylase + 714 Adenosine monophosphate + 714 Pyrophosphate + 1428 Adenosine diphosphate + 1428 Phosphate (inorganic)  (cytosol)
   Genes: rplA, rplB, rplC, rplD, rplE, rplF, rplI, rplJ, rplK, rplL, rplM, rplN, rplO, rplP, rplQ, rplR, rplS, rplT, rplU, rplV, rplW, rplX, rplY, rpmA, rpmB, rpmC, rpmD, rpmE, rpmF, rpmG, rpmH, rpmI, rpmJ, rpsA, rpsB, rpsC, rpsD, rpsE, rpsF, rpsG, rpsH, rpsI, rpsJ, rpsK, rpsL, rpsM, rpsN, rpsO, rpsP, rpsQ, rpsR, rpsS, rpsT, rpsU_R

127. T_PYKA
   480 amino acid + 1440 Adenosine triphosphate -> Pyruvate Kinase II + 480 Adenosine monophosphate + 480 Pyrophosphate + 960 Adenosine diphosphate + 960 Phosphate (inorganic)  (cytosol)
   Genes: rplA, rplB, rplC, rplD, rplE, rplF, rplI, rplJ, rplK, rplL, rplM, rplN, rplO, rplP, rplQ, rplR, rplS, rplT, rplU, rplV, rplW, rplX, rplY, rpmA, rpmB, rpmC, rpmD, rpmE, rpmF, rpmG, rpmH, rpmI, rpmJ, rpsA, rpsB, rpsC, rpsD, rpsE, rpsF, rpsG, rpsH, rpsI, rpsJ, rpsK, rpsL, rpsM, rpsN, rpsO, rpsP, rpsQ, rpsR, rpsS, rpsT, rpsU_R

128. T_PYKF
   470 amino acid + 1410 Adenosine triphosphate -> Pyruvate Kinase I + 470 Adenosine monophosphate + 470 Pyrophosphate + 940 Adenosine diphosphate + 940 Phosphate (inorganic)  (cytosol)
   Genes: rplA, rplB, rplC, rplD, rplE, rplF, rplI, rplJ, rplK, rplL, rplM, rplN, rplO, rplP, rplQ, rplR, rplS, rplT, rplU, rplV, rplW, rplX, rplY, rpmA, rpmB, rpmC, rpmD, rpmE, rpmF, rpmG, rpmH, rpmI, rpmJ, rpsA, rpsB, rpsC, rpsD, rpsE, rpsF, rpsG, rpsH, rpsI, rpsJ, rpsK, rpsL, rpsM, rpsN, rpsO, rpsP, rpsQ, rpsR, rpsS, rpsT, rpsU_R

129. T_RBSK
   309 amino acid + 927 Adenosine triphosphate -> Ribokinase + 309 Adenosine monophosphate + 309 Pyrophosphate + 618 Adenosine diphosphate + 618 Phosphate (inorganic)  (cytosol)
   Genes: rplA, rplB, rplC, rplD, rplE, rplF, rplI, rplJ, rplK, rplL, rplM, rplN, rplO, rplP, rplQ, rplR, rplS, rplT, rplU, rplV, rplW, rplX, rplY, rpmA, rpmB, rpmC, rpmD, rpmE, rpmF, rpmG, rpmH, rpmI, rpmJ, rpsA, rpsB, rpsC, rpsD, rpsE, rpsF, rpsG, rpsH, rpsI, rpsJ, rpsK, rpsL, rpsM, rpsN, rpsO, rpsP, rpsQ, rpsR, rpsS, rpsT, rpsU_R

130. T_RPER
   225 amino acid + 675 Adenosine triphosphate -> Ribulose phosphate 3-epimerase + 225 Adenosine monophosphate + 225 Pyrophosphate + 450 Adenosine diphosphate + 450 Phosphate (inorganic)  (cytosol)
   Genes: rplA, rplB, rplC, rplD, rplE, rplF, rplI, rplJ, rplK, rplL, rplM, rplN, rplO, rplP, rplQ, rplR, rplS, rplT, rplU, rplV, rplW, rplX, rplY, rpmA, rpmB, rpmC, rpmD, rpmE, rpmF, rpmG, rpmH, rpmI, rpmJ, rpsA, rpsB, rpsC, rpsD, rpsE, rpsF, rpsG, rpsH, rpsI, rpsJ, rpsK, rpsL, rpsM, rpsN, rpsO, rpsP, rpsQ, rpsR, rpsS, rpsT, rpsU_R

131. T_RPIAR
   219 amino acid + 657 Adenosine triphosphate -> Ribose-5-phosphate isomerase A + 219 Adenosine monophosphate + 219 Pyrophosphate + 438 Adenosine diphosphate + 438 Phosphate (inorganic)  (cytosol)
   Genes: rplA, rplB, rplC, rplD, rplE, rplF, rplI, rplJ, rplK, rplL, rplM, rplN, rplO, rplP, rplQ, rplR, rplS, rplT, rplU, rplV, rplW, rplX, rplY, rpmA, rpmB, rpmC, rpmD, rpmE, rpmF, rpmG, rpmH, rpmI, rpmJ, rpsA, rpsB, rpsC, rpsD, rpsE, rpsF, rpsG, rpsH, rpsI, rpsJ, rpsK, rpsL, rpsM, rpsN, rpsO, rpsP, rpsQ, rpsR, rpsS, rpsT, rpsU_R

132. T_RPIBR
   149 amino acid + 447 Adenosine triphosphate -> Ribose-5-phosphate isomerase B + 149 Adenosine monophosphate + 149 Pyrophosphate + 298 Adenosine diphosphate + 298 Phosphate (inorganic)  (cytosol)
   Genes: rplA, rplB, rplC, rplD, rplE, rplF, rplI, rplJ, rplK, rplL, rplM, rplN, rplO, rplP, rplQ, rplR, rplS, rplT, rplU, rplV, rplW, rplX, rplY, rpmA, rpmB, rpmC, rpmD, rpmE, rpmF, rpmG, rpmH, rpmI, rpmJ, rpsA, rpsB, rpsC, rpsD, rpsE, rpsF, rpsG, rpsH, rpsI, rpsJ, rpsK, rpsL, rpsM, rpsN, rpsO, rpsP, rpsQ, rpsR, rpsS, rpsT, rpsU_R

133. T_SDHA1
   1070 amino acid + 3210 Adenosine triphosphate -> Succinate dehydrogenase + 1070 Adenosine monophosphate + 1070 Pyrophosphate + 2140 Adenosine diphosphate + 2140 Phosphate (inorganic)  (cytosol)
   Genes: rplA, rplB, rplC, rplD, rplE, rplF, rplI, rplJ, rplK, rplL, rplM, rplN, rplO, rplP, rplQ, rplR, rplS, rplT, rplU, rplV, rplW, rplX, rplY, rpmA, rpmB, rpmC, rpmD, rpmE, rpmF, rpmG, rpmH, rpmI, rpmJ, rpsA, rpsB, rpsC, rpsD, rpsE, rpsF, rpsG, rpsH, rpsI, rpsJ, rpsK, rpsL, rpsM, rpsN, rpsO, rpsP, rpsQ, rpsR, rpsS, rpsT, rpsU_R

134. T_SDHA2
   1070 amino acid + 3210 Adenosine triphosphate -> Succinate dehydrogenase complex + 1070 Adenosine monophosphate + 1070 Pyrophosphate + 2140 Adenosine diphosphate + 2140 Phosphate (inorganic)  (cytosol)
   Genes: rplA, rplB, rplC, rplD, rplE, rplF, rplI, rplJ, rplK, rplL, rplM, rplN, rplO, rplP, rplQ, rplR, rplS, rplT, rplU, rplV, rplW, rplX, rplY, rpmA, rpmB, rpmC, rpmD, rpmE, rpmF, rpmG, rpmH, rpmI, rpmJ, rpsA, rpsB, rpsC, rpsD, rpsE, rpsF, rpsG, rpsH, rpsI, rpsJ, rpsK, rpsL, rpsM, rpsN, rpsO, rpsP, rpsQ, rpsR, rpsS, rpsT, rpsU_R

135. T_SFCA
   565 amino acid + 1695 Adenosine triphosphate -> Malic enzyme (NAD) + 565 Adenosine monophosphate + 565 Pyrophosphate + 1130 Adenosine diphosphate + 1130 Phosphate (inorganic)  (cytosol)
   Genes: rplA, rplB, rplC, rplD, rplE, rplF, rplI, rplJ, rplK, rplL, rplM, rplN, rplO, rplP, rplQ, rplR, rplS, rplT, rplU, rplV, rplW, rplX, rplY, rpmA, rpmB, rpmC, rpmD, rpmE, rpmF, rpmG, rpmH, rpmI, rpmJ, rpsA, rpsB, rpsC, rpsD, rpsE, rpsF, rpsG, rpsH, rpsI, rpsJ, rpsK, rpsL, rpsM, rpsN, rpsO, rpsP, rpsQ, rpsR, rpsS, rpsT, rpsU_R

136. T_SUCA
   1812 amino acid + 5436 Adenosine triphosphate -> 2-Ketoglutarate dehyrogenase + 1812 Adenosine monophosphate + 1812 Pyrophosphate + 3624 Adenosine diphosphate + 3624 Phosphate (inorganic)  (cytosol)
   Genes: rplA, rplB, rplC, rplD, rplE, rplF, rplI, rplJ, rplK, rplL, rplM, rplN, rplO, rplP, rplQ, rplR, rplS, rplT, rplU, rplV, rplW, rplX, rplY, rpmA, rpmB, rpmC, rpmD, rpmE, rpmF, rpmG, rpmH, rpmI, rpmJ, rpsA, rpsB, rpsC, rpsD, rpsE, rpsF, rpsG, rpsH, rpsI, rpsJ, rpsK, rpsL, rpsM, rpsN, rpsO, rpsP, rpsQ, rpsR, rpsS, rpsT, rpsU_R

137. T_SUCCR
   677 amino acid + 2031 Adenosine triphosphate -> Succinyl-CoA synthetase + 677 Adenosine monophosphate + 677 Pyrophosphate + 1354 Adenosine diphosphate + 1354 Phosphate (inorganic)  (cytosol)
   Genes: rplA, rplB, rplC, rplD, rplE, rplF, rplI, rplJ, rplK, rplL, rplM, rplN, rplO, rplP, rplQ, rplR, rplS, rplT, rplU, rplV, rplW, rplX, rplY, rpmA, rpmB, rpmC, rpmD, rpmE, rpmF, rpmG, rpmH, rpmI, rpmJ, rpsA, rpsB, rpsC, rpsD, rpsE, rpsF, rpsG, rpsH, rpsI, rpsJ, rpsK, rpsL, rpsM, rpsN, rpsO, rpsP, rpsQ, rpsR, rpsS, rpsT, rpsU_R

138. T_TALAR
   316 amino acid + 948 Adenosine triphosphate -> Transaldolase A + 316 Adenosine monophosphate + 316 Pyrophosphate + 632 Adenosine diphosphate + 632 Phosphate (inorganic)  (cytosol)
   Genes: rplA, rplB, rplC, rplD, rplE, rplF, rplI, rplJ, rplK, rplL, rplM, rplN, rplO, rplP, rplQ, rplR, rplS, rplT, rplU, rplV, rplW, rplX, rplY, rpmA, rpmB, rpmC, rpmD, rpmE, rpmF, rpmG, rpmH, rpmI, rpmJ, rpsA, rpsB, rpsC, rpsD, rpsE, rpsF, rpsG, rpsH, rpsI, rpsJ, rpsK, rpsL, rpsM, rpsN, rpsO, rpsP, rpsQ, rpsR, rpsS, rpsT, rpsU_R

139. T_TALBR
   317 amino acid + 951 Adenosine triphosphate -> Transaldolase B + 317 Adenosine monophosphate + 317 Pyrophosphate + 634 Adenosine diphosphate + 634 Phosphate (inorganic)  (cytosol)
   Genes: rplA, rplB, rplC, rplD, rplE, rplF, rplI, rplJ, rplK, rplL, rplM, rplN, rplO, rplP, rplQ, rplR, rplS, rplT, rplU, rplV, rplW, rplX, rplY, rpmA, rpmB, rpmC, rpmD, rpmE, rpmF, rpmG, rpmH, rpmI, rpmJ, rpsA, rpsB, rpsC, rpsD, rpsE, rpsF, rpsG, rpsH, rpsI, rpsJ, rpsK, rpsL, rpsM, rpsN, rpsO, rpsP, rpsQ, rpsR, rpsS, rpsT, rpsU_R

140. T_TKTA1R
   663 amino acid + 1989 Adenosine triphosphate -> Transketolase I + 663 Adenosine monophosphate + 663 Pyrophosphate + 1326 Adenosine diphosphate + 1326 Phosphate (inorganic)  (cytosol)
   Genes: rplA, rplB, rplC, rplD, rplE, rplF, rplI, rplJ, rplK, rplL, rplM, rplN, rplO, rplP, rplQ, rplR, rplS, rplT, rplU, rplV, rplW, rplX, rplY, rpmA, rpmB, rpmC, rpmD, rpmE, rpmF, rpmG, rpmH, rpmI, rpmJ, rpsA, rpsB, rpsC, rpsD, rpsE, rpsF, rpsG, rpsH, rpsI, rpsJ, rpsK, rpsL, rpsM, rpsN, rpsO, rpsP, rpsQ, rpsR, rpsS, rpsT, rpsU_R

141. T_TKTA2R
   663 amino acid + 1989 Adenosine triphosphate -> Transketolase I + 663 Adenosine monophosphate + 663 Pyrophosphate + 1326 Adenosine diphosphate + 1326 Phosphate (inorganic)  (cytosol)
   Genes: rplA, rplB, rplC, rplD, rplE, rplF, rplI, rplJ, rplK, rplL, rplM, rplN, rplO, rplP, rplQ, rplR, rplS, rplT, rplU, rplV, rplW, rplX, rplY, rpmA, rpmB, rpmC, rpmD, rpmE, rpmF, rpmG, rpmH, rpmI, rpmJ, rpsA, rpsB, rpsC, rpsD, rpsE, rpsF, rpsG, rpsH, rpsI, rpsJ, rpsK, rpsL, rpsM, rpsN, rpsO, rpsP, rpsQ, rpsR, rpsS, rpsT, rpsU_R

142. T_TKTB1R
   667 amino acid + 2001 Adenosine triphosphate -> Transketolase II + 667 Adenosine monophosphate + 667 Pyrophosphate + 1334 Adenosine diphosphate + 1334 Phosphate (inorganic)  (cytosol)
   Genes: rplA, rplB, rplC, rplD, rplE, rplF, rplI, rplJ, rplK, rplL, rplM, rplN, rplO, rplP, rplQ, rplR, rplS, rplT, rplU, rplV, rplW, rplX, rplY, rpmA, rpmB, rpmC, rpmD, rpmE, rpmF, rpmG, rpmH, rpmI, rpmJ, rpsA, rpsB, rpsC, rpsD, rpsE, rpsF, rpsG, rpsH, rpsI, rpsJ, rpsK, rpsL, rpsM, rpsN, rpsO, rpsP, rpsQ, rpsR, rpsS, rpsT, rpsU_R

143. T_TKTB2R
   667 amino acid + 2001 Adenosine triphosphate -> Transketolase II + 667 Adenosine monophosphate + 667 Pyrophosphate + 1334 Adenosine diphosphate + 1334 Phosphate (inorganic)  (cytosol)
   Genes: rplA, rplB, rplC, rplD, rplE, rplF, rplI, rplJ, rplK, rplL, rplM, rplN, rplO, rplP, rplQ, rplR, rplS, rplT, rplU, rplV, rplW, rplX, rplY, rpmA, rpmB, rpmC, rpmD, rpmE, rpmF, rpmG, rpmH, rpmI, rpmJ, rpsA, rpsB, rpsC, rpsD, rpsE, rpsF, rpsG, rpsH, rpsI, rpsJ, rpsK, rpsL, rpsM, rpsN, rpsO, rpsP, rpsQ, rpsR, rpsS, rpsT, rpsU_R

144. T_TPIAR
   255 amino acid + 765 Adenosine triphosphate -> Triosphosphate Isomerase + 255 Adenosine monophosphate + 255 Pyrophosphate + 510 Adenosine diphosphate + 510 Phosphate (inorganic)  (cytosol)
   Genes: rplA, rplB, rplC, rplD, rplE, rplF, rplI, rplJ, rplK, rplL, rplM, rplN, rplO, rplP, rplQ, rplR, rplS, rplT, rplU, rplV, rplW, rplX, rplY, rpmA, rpmB, rpmC, rpmD, rpmE, rpmF, rpmG, rpmH, rpmI, rpmJ, rpsA, rpsB, rpsC, rpsD, rpsE, rpsF, rpsG, rpsH, rpsI, rpsJ, rpsK, rpsL, rpsM, rpsN, rpsO, rpsP, rpsQ, rpsR, rpsS, rpsT, rpsU_R

145. T_ZWFR
   491 amino acid + 1473 Adenosine triphosphate -> Glucose 6-phosphate-1-dehydrogenase + 491 Adenosine monophosphate + 491 Pyrophosphate + 982 Adenosine diphosphate + 982 Phosphate (inorganic)  (cytosol)
   Genes: rplA, rplB, rplC, rplD, rplE, rplF, rplI, rplJ, rplK, rplL, rplM, rplN, rplO, rplP, rplQ, rplR, rplS, rplT, rplU, rplV, rplW, rplX, rplY, rpmA, rpmB, rpmC, rpmD, rpmE, rpmF, rpmG, rpmH, rpmI, rpmJ, rpsA, rpsB, rpsC, rpsD, rpsE, rpsF, rpsG, rpsH, rpsI, rpsJ, rpsK, rpsL, rpsM, rpsN, rpsO, rpsP, rpsQ, rpsR, rpsS, rpsT, rpsU_R

146. T_FORUPR
   285 amino acid + 855 Adenosine triphosphate -> Formate transport + 285 Adenosine monophosphate + 285 Pyrophosphate + 570 Adenosine diphosphate + 570 Phosphate (inorganic)  (cytosol)
   Genes: rplA, rplB, rplC, rplD, rplE, rplF, rplI, rplJ, rplK, rplL, rplM, rplN, rplO, rplP, rplQ, rplR, rplS, rplT, rplU, rplV, rplW, rplX, rplY, rpmA, rpmB, rpmC, rpmD, rpmE, rpmF, rpmG, rpmH, rpmI, rpmJ, rpsA, rpsB, rpsC, rpsD, rpsE, rpsF, rpsG, rpsH, rpsI, rpsJ, rpsK, rpsL, rpsM, rpsN, rpsO, rpsP, rpsQ, rpsR, rpsS, rpsT, rpsU_R

147. T_GLCPTS
   1306 amino acid + 3918 Adenosine triphosphate -> Glucose transport + 1306 Adenosine monophosphate + 1306 Pyrophosphate + 2612 Adenosine diphosphate + 2612 Phosphate (inorganic)  (cytosol)
   Genes: rplA, rplB, rplC, rplD, rplE, rplF, rplI, rplJ, rplK, rplL, rplM, rplN, rplO, rplP, rplQ, rplR, rplS, rplT, rplU, rplV, rplW, rplX, rplY, rpmA, rpmB, rpmC, rpmD, rpmE, rpmF, rpmG, rpmH, rpmI, rpmJ, rpsA, rpsB, rpsC, rpsD, rpsE, rpsF, rpsG, rpsH, rpsI, rpsJ, rpsK, rpsL, rpsM, rpsN, rpsO, rpsP, rpsQ, rpsR, rpsS, rpsT, rpsU_R

148. T_GLCUP
   464 amino acid + 1392 Adenosine triphosphate -> Glucose transport (low affinity) + 464 Adenosine monophosphate + 464 Pyrophosphate + 928 Adenosine diphosphate + 928 Phosphate (inorganic)  (cytosol)
   Genes: rplA, rplB, rplC, rplD, rplE, rplF, rplI, rplJ, rplK, rplL, rplM, rplN, rplO, rplP, rplQ, rplR, rplS, rplT, rplU, rplV, rplW, rplX, rplY, rpmA, rpmB, rpmC, rpmD, rpmE, rpmF, rpmG, rpmH, rpmI, rpmJ, rpsA, rpsB, rpsC, rpsD, rpsE, rpsF, rpsG, rpsH, rpsI, rpsJ, rpsK, rpsL, rpsM, rpsN, rpsO, rpsP, rpsQ, rpsR, rpsS, rpsT, rpsU_R

149. T_GLUPR
   281 amino acid + 843 Adenosine triphosphate -> Glycerol transporter + 281 Adenosine monophosphate + 281 Pyrophosphate + 562 Adenosine diphosphate + 562 Phosphate (inorganic)  (cytosol)
   Genes: rplA, rplB, rplC, rplD, rplE, rplF, rplI, rplJ, rplK, rplL, rplM, rplN, rplO, rplP, rplQ, rplR, rplS, rplT, rplU, rplV, rplW, rplX, rplY, rpmA, rpmB, rpmC, rpmD, rpmE, rpmF, rpmG, rpmH, rpmI, rpmJ, rpsA, rpsB, rpsC, rpsD, rpsE, rpsF, rpsG, rpsH, rpsI, rpsJ, rpsK, rpsL, rpsM, rpsN, rpsO, rpsP, rpsQ, rpsR, rpsS, rpsT, rpsU_R

150. T_LACYR
   417 amino acid + 1251 Adenosine triphosphate -> Lactose permease + 417 Adenosine monophosphate + 417 Pyrophosphate + 834 Adenosine diphosphate + 834 Phosphate (inorganic)  (cytosol)
   Genes: rplA, rplB, rplC, rplD, rplE, rplF, rplI, rplJ, rplK, rplL, rplM, rplN, rplO, rplP, rplQ, rplR, rplS, rplT, rplU, rplV, rplW, rplX, rplY, rpmA, rpmB, rpmC, rpmD, rpmE, rpmF, rpmG, rpmH, rpmI, rpmJ, rpsA, rpsB, rpsC, rpsD, rpsE, rpsF, rpsG, rpsH, rpsI, rpsJ, rpsK, rpsL, rpsM, rpsN, rpsO, rpsP, rpsQ, rpsR, rpsS, rpsT, rpsU_R

151. T_PIUP2R
   998 amino acid + 2994 Adenosine triphosphate -> Phosphate transport + 998 Adenosine monophosphate + 998 Pyrophosphate + 1996 Adenosine diphosphate + 1996 Phosphate (inorganic)  (cytosol)
   Genes: rplA, rplB, rplC, rplD, rplE, rplF, rplI, rplJ, rplK, rplL, rplM, rplN, rplO, rplP, rplQ, rplR, rplS, rplT, rplU, rplV, rplW, rplX, rplY, rpmA, rpmB, rpmC, rpmD, rpmE, rpmF, rpmG, rpmH, rpmI, rpmJ, rpsA, rpsB, rpsC, rpsD, rpsE, rpsF, rpsG, rpsH, rpsI, rpsJ, rpsK, rpsL, rpsM, rpsN, rpsO, rpsP, rpsQ, rpsR, rpsS, rpsT, rpsU_R

152. T_RIBUPR
   1257 amino acid + 3771 Adenosine triphosphate -> Ribose transport + 1257 Adenosine monophosphate + 1257 Pyrophosphate + 2514 Adenosine diphosphate + 2514 Phosphate (inorganic)  (cytosol)
   Genes: rplA, rplB, rplC, rplD, rplE, rplF, rplI, rplJ, rplK, rplL, rplM, rplN, rplO, rplP, rplQ, rplR, rplS, rplT, rplU, rplV, rplW, rplX, rplY, rpmA, rpmB, rpmC, rpmD, rpmE, rpmF, rpmG, rpmH, rpmI, rpmJ, rpsA, rpsB, rpsC, rpsD, rpsE, rpsF, rpsG, rpsH, rpsI, rpsJ, rpsK, rpsL, rpsM, rpsN, rpsO, rpsP, rpsQ, rpsR, rpsS, rpsT, rpsU_R

153. T_DCTAR
   428 amino acid + 1284 Adenosine triphosphate -> Succinate transport + 428 Adenosine monophosphate + 428 Pyrophosphate + 856 Adenosine diphosphate + 856 Phosphate (inorganic)  (cytosol)
   Genes: rplA, rplB, rplC, rplD, rplE, rplF, rplI, rplJ, rplK, rplL, rplM, rplN, rplO, rplP, rplQ, rplR, rplS, rplT, rplU, rplV, rplW, rplX, rplY, rpmA, rpmB, rpmC, rpmD, rpmE, rpmF, rpmG, rpmH, rpmI, rpmJ, rpsA, rpsB, rpsC, rpsD, rpsE, rpsF, rpsG, rpsH, rpsI, rpsJ, rpsK, rpsL, rpsM, rpsN, rpsO, rpsP, rpsQ, rpsR, rpsS, rpsT, rpsU_R

154. T_DCUAR
   433 amino acid + 1299 Adenosine triphosphate -> Succinate transport + 433 Adenosine monophosphate + 433 Pyrophosphate + 866 Adenosine diphosphate + 866 Phosphate (inorganic)  (cytosol)
   Genes: rplA, rplB, rplC, rplD, rplE, rplF, rplI, rplJ, rplK, rplL, rplM, rplN, rplO, rplP, rplQ, rplR, rplS, rplT, rplU, rplV, rplW, rplX, rplY, rpmA, rpmB, rpmC, rpmD, rpmE, rpmF, rpmG, rpmH, rpmI, rpmJ, rpsA, rpsB, rpsC, rpsD, rpsE, rpsF, rpsG, rpsH, rpsI, rpsJ, rpsK, rpsL, rpsM, rpsN, rpsO, rpsP, rpsQ, rpsR, rpsS, rpsT, rpsU_R

155. T_DCUBR
   446 amino acid + 1338 Adenosine triphosphate -> Succinate transport + 446 Adenosine monophosphate + 446 Pyrophosphate + 892 Adenosine diphosphate + 892 Phosphate (inorganic)  (cytosol)
   Genes: rplA, rplB, rplC, rplD, rplE, rplF, rplI, rplJ, rplK, rplL, rplM, rplN, rplO, rplP, rplQ, rplR, rplS, rplT, rplU, rplV, rplW, rplX, rplY, rpmA, rpmB, rpmC, rpmD, rpmE, rpmF, rpmG, rpmH, rpmI, rpmJ, rpsA, rpsB, rpsC, rpsD, rpsE, rpsF, rpsG, rpsH, rpsI, rpsJ, rpsK, rpsL, rpsM, rpsN, rpsO, rpsP, rpsQ, rpsR, rpsS, rpsT, rpsU_R

156. T_DCUC
   461 amino acid + 1383 Adenosine triphosphate -> Succinate efflux + 461 Adenosine monophosphate + 461 Pyrophosphate + 922 Adenosine diphosphate + 922 Phosphate (inorganic)  (cytosol)
   Genes: rplA, rplB, rplC, rplD, rplE, rplF, rplI, rplJ, rplK, rplL, rplM, rplN, rplO, rplP, rplQ, rplR, rplS, rplT, rplU, rplV, rplW, rplX, rplY, rpmA, rpmB, rpmC, rpmD, rpmE, rpmF, rpmG, rpmH, rpmI, rpmJ, rpsA, rpsB, rpsC, rpsD, rpsE, rpsF, rpsG, rpsH, rpsI, rpsJ, rpsK, rpsL, rpsM, rpsN, rpsO, rpsP, rpsQ, rpsR, rpsS, rpsT, rpsU_R

157. T_ArcA
   238 amino acid + 714 Adenosine triphosphate -> Aerobic/Anaerobic response regulator + 238 Adenosine monophosphate + 238 Pyrophosphate + 476 Adenosine diphosphate + 476 Phosphate (inorganic)  (cytosol)
   Genes: rplA, rplB, rplC, rplD, rplE, rplF, rplI, rplJ, rplK, rplL, rplM, rplN, rplO, rplP, rplQ, rplR, rplS, rplT, rplU, rplV, rplW, rplX, rplY, rpmA, rpmB, rpmC, rpmD, rpmE, rpmF, rpmG, rpmH, rpmI, rpmJ, rpsA, rpsB, rpsC, rpsD, rpsE, rpsF, rpsG, rpsH, rpsI, rpsJ, rpsK, rpsL, rpsM, rpsN, rpsO, rpsP, rpsQ, rpsR, rpsS, rpsT, rpsU_R

158. T_Cra
   334 amino acid + 1002 Adenosine triphosphate -> Catabolite activator protein + 334 Adenosine monophosphate + 334 Pyrophosphate + 668 Adenosine diphosphate + 668 Phosphate (inorganic)  (cytosol)
   Genes: rplA, rplB, rplC, rplD, rplE, rplF, rplI, rplJ, rplK, rplL, rplM, rplN, rplO, rplP, rplQ, rplR, rplS, rplT, rplU, rplV, rplW, rplX, rplY, rpmA, rpmB, rpmC, rpmD, rpmE, rpmF, rpmG, rpmH, rpmI, rpmJ, rpsA, rpsB, rpsC, rpsD, rpsE, rpsF, rpsG, rpsH, rpsI, rpsJ, rpsK, rpsL, rpsM, rpsN, rpsO, rpsP, rpsQ, rpsR, rpsS, rpsT, rpsU_R

159. T_DcuR
   239 amino acid + 717 Adenosine triphosphate -> Dicarboxylate response regulator + 239 Adenosine monophosphate + 239 Pyrophosphate + 478 Adenosine diphosphate + 478 Phosphate (inorganic)  (cytosol)
   Genes: rplA, rplB, rplC, rplD, rplE, rplF, rplI, rplJ, rplK, rplL, rplM, rplN, rplO, rplP, rplQ, rplR, rplS, rplT, rplU, rplV, rplW, rplX, rplY, rpmA, rpmB, rpmC, rpmD, rpmE, rpmF, rpmG, rpmH, rpmI, rpmJ, rpsA, rpsB, rpsC, rpsD, rpsE, rpsF, rpsG, rpsH, rpsI, rpsJ, rpsK, rpsL, rpsM, rpsN, rpsO, rpsP, rpsQ, rpsR, rpsS, rpsT, rpsU_R

160. T_DcuS
   543 amino acid + 1629 Adenosine triphosphate -> Dicarboxylate response sensor + 543 Adenosine monophosphate + 543 Pyrophosphate + 1086 Adenosine diphosphate + 1086 Phosphate (inorganic)  (cytosol)
   Genes: rplA, rplB, rplC, rplD, rplE, rplF, rplI, rplJ, rplK, rplL, rplM, rplN, rplO, rplP, rplQ, rplR, rplS, rplT, rplU, rplV, rplW, rplX, rplY, rpmA, rpmB, rpmC, rpmD, rpmE, rpmF, rpmG, rpmH, rpmI, rpmJ, rpsA, rpsB, rpsC, rpsD, rpsE, rpsF, rpsG, rpsH, rpsI, rpsJ, rpsK, rpsL, rpsM, rpsN, rpsO, rpsP, rpsQ, rpsR, rpsS, rpsT, rpsU_R

161. T_FadR
   239 amino acid + 717 Adenosine triphosphate -> Fatty acid/Acetate response regulator + 239 Adenosine monophosphate + 239 Pyrophosphate + 478 Adenosine diphosphate + 478 Phosphate (inorganic)  (cytosol)
   Genes: rplA, rplB, rplC, rplD, rplE, rplF, rplI, rplJ, rplK, rplL, rplM, rplN, rplO, rplP, rplQ, rplR, rplS, rplT, rplU, rplV, rplW, rplX, rplY, rpmA, rpmB, rpmC, rpmD, rpmE, rpmF, rpmG, rpmH, rpmI, rpmJ, rpsA, rpsB, rpsC, rpsD, rpsE, rpsF, rpsG, rpsH, rpsI, rpsJ, rpsK, rpsL, rpsM, rpsN, rpsO, rpsP, rpsQ, rpsR, rpsS, rpsT, rpsU_R

162. T_FNR
   250 amino acid + 750 Adenosine triphosphate -> Aerobic/Anaerobic response regulator + 250 Adenosine monophosphate + 250 Pyrophosphate + 500 Adenosine diphosphate + 500 Phosphate (inorganic)  (cytosol)
   Genes: rplA, rplB, rplC, rplD, rplE, rplF, rplI, rplJ, rplK, rplL, rplM, rplN, rplO, rplP, rplQ, rplR, rplS, rplT, rplU, rplV, rplW, rplX, rplY, rpmA, rpmB, rpmC, rpmD, rpmE, rpmF, rpmG, rpmH, rpmI, rpmJ, rpsA, rpsB, rpsC, rpsD, rpsE, rpsF, rpsG, rpsH, rpsI, rpsJ, rpsK, rpsL, rpsM, rpsN, rpsO, rpsP, rpsQ, rpsR, rpsS, rpsT, rpsU_R

163. T_GalR
   343 amino acid + 1029 Adenosine triphosphate -> Galactose operon repressor + 343 Adenosine monophosphate + 343 Pyrophosphate + 686 Adenosine diphosphate + 686 Phosphate (inorganic)  (cytosol)
   Genes: rplA, rplB, rplC, rplD, rplE, rplF, rplI, rplJ, rplK, rplL, rplM, rplN, rplO, rplP, rplQ, rplR, rplS, rplT, rplU, rplV, rplW, rplX, rplY, rpmA, rpmB, rpmC, rpmD, rpmE, rpmF, rpmG, rpmH, rpmI, rpmJ, rpsA, rpsB, rpsC, rpsD, rpsE, rpsF, rpsG, rpsH, rpsI, rpsJ, rpsK, rpsL, rpsM, rpsN, rpsO, rpsP, rpsQ, rpsR, rpsS, rpsT, rpsU_R

164. T_GalS
   346 amino acid + 1038 Adenosine triphosphate -> Galactose operon repressor + 346 Adenosine monophosphate + 346 Pyrophosphate + 692 Adenosine diphosphate + 692 Phosphate (inorganic)  (cytosol)
   Genes: rplA, rplB, rplC, rplD, rplE, rplF, rplI, rplJ, rplK, rplL, rplM, rplN, rplO, rplP, rplQ, rplR, rplS, rplT, rplU, rplV, rplW, rplX, rplY, rpmA, rpmB, rpmC, rpmD, rpmE, rpmF, rpmG, rpmH, rpmI, rpmJ, rpsA, rpsB, rpsC, rpsD, rpsE, rpsF, rpsG, rpsH, rpsI, rpsJ, rpsK, rpsL, rpsM, rpsN, rpsO, rpsP, rpsQ, rpsR, rpsS, rpsT, rpsU_R

165. T_GlpR
   252 amino acid + 756 Adenosine triphosphate -> Glycerol response regulator + 252 Adenosine monophosphate + 252 Pyrophosphate + 504 Adenosine diphosphate + 504 Phosphate (inorganic)  (cytosol)
   Genes: rplA, rplB, rplC, rplD, rplE, rplF, rplI, rplJ, rplK, rplL, rplM, rplN, rplO, rplP, rplQ, rplR, rplS, rplT, rplU, rplV, rplW, rplX, rplY, rpmA, rpmB, rpmC, rpmD, rpmE, rpmF, rpmG, rpmH, rpmI, rpmJ, rpsA, rpsB, rpsC, rpsD, rpsE, rpsF, rpsG, rpsH, rpsI, rpsJ, rpsK, rpsL, rpsM, rpsN, rpsO, rpsP, rpsQ, rpsR, rpsS, rpsT, rpsU_R

166. T_IclR
   274 amino acid + 822 Adenosine triphosphate -> Fatty acid/Acetate response regulator + 274 Adenosine monophosphate + 274 Pyrophosphate + 548 Adenosine diphosphate + 548 Phosphate (inorganic)  (cytosol)
   Genes: rplA, rplB, rplC, rplD, rplE, rplF, rplI, rplJ, rplK, rplL, rplM, rplN, rplO, rplP, rplQ, rplR, rplS, rplT, rplU, rplV, rplW, rplX, rplY, rpmA, rpmB, rpmC, rpmD, rpmE, rpmF, rpmG, rpmH, rpmI, rpmJ, rpsA, rpsB, rpsC, rpsD, rpsE, rpsF, rpsG, rpsH, rpsI, rpsJ, rpsK, rpsL, rpsM, rpsN, rpsO, rpsP, rpsQ, rpsR, rpsS, rpsT, rpsU_R

167. T_LacI
   360 amino acid + 1080 Adenosine triphosphate -> Lactose operon repressor + 360 Adenosine monophosphate + 360 Pyrophosphate + 720 Adenosine diphosphate + 720 Phosphate (inorganic)  (cytosol)
   Genes: rplA, rplB, rplC, rplD, rplE, rplF, rplI, rplJ, rplK, rplL, rplM, rplN, rplO, rplP, rplQ, rplR, rplS, rplT, rplU, rplV, rplW, rplX, rplY, rpmA, rpmB, rpmC, rpmD, rpmE, rpmF, rpmG, rpmH, rpmI, rpmJ, rpsA, rpsB, rpsC, rpsD, rpsE, rpsF, rpsG, rpsH, rpsI, rpsJ, rpsK, rpsL, rpsM, rpsN, rpsO, rpsP, rpsQ, rpsR, rpsS, rpsT, rpsU_R

168. T_Mlc
   406 amino acid + 1218 Adenosine triphosphate -> Glucose response regulator + 406 Adenosine monophosphate + 406 Pyrophosphate + 812 Adenosine diphosphate + 812 Phosphate (inorganic)  (cytosol)
   Genes: rplA, rplB, rplC, rplD, rplE, rplF, rplI, rplJ, rplK, rplL, rplM, rplN, rplO, rplP, rplQ, rplR, rplS, rplT, rplU, rplV, rplW, rplX, rplY, rpmA, rpmB, rpmC, rpmD, rpmE, rpmF, rpmG, rpmH, rpmI, rpmJ, rpsA, rpsB, rpsC, rpsD, rpsE, rpsF, rpsG, rpsH, rpsI, rpsJ, rpsK, rpsL, rpsM, rpsN, rpsO, rpsP, rpsQ, rpsR, rpsS, rpsT, rpsU_R

169. T_PdhR
   254 amino acid + 762 Adenosine triphosphate -> Pyruvate response regulator + 254 Adenosine monophosphate + 254 Pyrophosphate + 508 Adenosine diphosphate + 508 Phosphate (inorganic)  (cytosol)
   Genes: rplA, rplB, rplC, rplD, rplE, rplF, rplI, rplJ, rplK, rplL, rplM, rplN, rplO, rplP, rplQ, rplR, rplS, rplT, rplU, rplV, rplW, rplX, rplY, rpmA, rpmB, rpmC, rpmD, rpmE, rpmF, rpmG, rpmH, rpmI, rpmJ, rpsA, rpsB, rpsC, rpsD, rpsE, rpsF, rpsG, rpsH, rpsI, rpsJ, rpsK, rpsL, rpsM, rpsN, rpsO, rpsP, rpsQ, rpsR, rpsS, rpsT, rpsU_R

170. T_RbsR
   330 amino acid + 990 Adenosine triphosphate -> Ribose response regulator + 330 Adenosine monophosphate + 330 Pyrophosphate + 660 Adenosine diphosphate + 660 Phosphate (inorganic)  (cytosol)
   Genes: rplA, rplB, rplC, rplD, rplE, rplF, rplI, rplJ, rplK, rplL, rplM, rplN, rplO, rplP, rplQ, rplR, rplS, rplT, rplU, rplV, rplW, rplX, rplY, rpmA, rpmB, rpmC, rpmD, rpmE, rpmF, rpmG, rpmH, rpmI, rpmJ, rpsA, rpsB, rpsC, rpsD, rpsE, rpsF, rpsG, rpsH, rpsI, rpsJ, rpsK, rpsL, rpsM, rpsN, rpsO, rpsP, rpsQ, rpsR, rpsS, rpsT, rpsU_R

171. T_RpiR
   296 amino acid + 888 Adenosine triphosphate -> Ribose response regulator + 296 Adenosine monophosphate + 296 Pyrophosphate + 592 Adenosine diphosphate + 592 Phosphate (inorganic)  (cytosol)
   Genes: rplA, rplB, rplC, rplD, rplE, rplF, rplI, rplJ, rplK, rplL, rplM, rplN, rplO, rplP, rplQ, rplR, rplS, rplT, rplU, rplV, rplW, rplX, rplY, rpmA, rpmB, rpmC, rpmD, rpmE, rpmF, rpmG, rpmH, rpmI, rpmJ, rpsA, rpsB, rpsC, rpsD, rpsE, rpsF, rpsG, rpsH, rpsI, rpsJ, rpsK, rpsL, rpsM, rpsN, rpsO, rpsP, rpsQ, rpsR, rpsS, rpsT, rpsU_R

172. T_ASPT
   478 amino acid + 1434 Adenosine triphosphate -> L-aspartase + 478 Adenosine monophosphate + 478 Pyrophosphate + 956 Adenosine diphosphate + 956 Phosphate (inorganic)  (cytosol)
   Genes: rplA, rplB, rplC, rplD, rplE, rplF, rplI, rplJ, rplK, rplL, rplM, rplN, rplO, rplP, rplQ, rplR, rplS, rplT, rplU, rplV, rplW, rplX, rplY, rpmA, rpmB, rpmC, rpmD, rpmE, rpmF, rpmG, rpmH, rpmI, rpmJ, rpsA, rpsB, rpsC, rpsD, rpsE, rpsF, rpsG, rpsH, rpsI, rpsJ, rpsK, rpsL, rpsM, rpsN, rpsO, rpsP, rpsQ, rpsR, rpsS, rpsT, rpsU_R

173. T_R
   7132 amino acid + 21396 Adenosine triphosphate -> Ribosome + 7132 Adenosine monophosphate + 7132 Pyrophosphate + 14264 Adenosine diphosphate + 14264 Phosphate (inorganic)  (cytosol)
   Genes: rplA, rplB, rplC, rplD, rplE, rplF, rplI, rplJ, rplK, rplL, rplM, rplN, rplO, rplP, rplQ, rplR, rplS, rplT, rplU, rplV, rplW, rplX, rplY, rpmA, rpmB, rpmC, rpmD, rpmE, rpmF, rpmG, rpmH, rpmI, rpmJ, rpsA, rpsB, rpsC, rpsD, rpsE, rpsF, rpsG, rpsH, rpsI, rpsJ, rpsK, rpsL, rpsM, rpsN, rpsO, rpsP, rpsQ, rpsR, rpsS, rpsT, rpsU_R

174. T_Quota_protein
   461 amino acid + 1383 Adenosine triphosphate -> Quota_protein + 461 Adenosine monophosphate + 461 Pyrophosphate + 922 Adenosine diphosphate + 922 Phosphate (inorganic)  (cytosol)
   Genes: rplA, rplB, rplC, rplD, rplE, rplF, rplI, rplJ, rplK, rplL, rplM, rplN, rplO, rplP, rplQ, rplR, rplS, rplT, rplU, rplV, rplW, rplX, rplY, rpmA, rpmB, rpmC, rpmD, rpmE, rpmF, rpmG, rpmH, rpmI, rpmJ, rpsA, rpsB, rpsC, rpsD, rpsE, rpsF, rpsG, rpsH, rpsI, rpsJ, rpsK, rpsL, rpsM, rpsN, rpsO, rpsP, rpsQ, rpsR, rpsS, rpsT, rpsU_R

175. Maintenance
   Adenosine triphosphate -> Adenosine diphosphate + Phosphate (inorganic)  (cytosol)